Alternate Carbon and Nitrogen source, Amines and Polyamines Metabolism in an organism or community that the file does not name
Subsystem of GCF_027691005.1 (pascalaldo/bigg_models_data), a genome-scale metabolic model of an organism or community that the file does not name. It holds 5 reactions and 2 genes.
The model file names no subsystems; reactions are grouped by the subsystem or pathway that their identifiers have in BiGG, VMH, KEGG or MetaCyc, so a group may be only a fragment of its pathway.

1. CHOLINE-SULFATASE-RXN, EC 3.1.6.6
   Choline sulfate + H2O -> Choline + H+ + Sulfate  (cytosol)
   Genes: CLOINNGCF_027691005_17645

2. Glycine betaine demethylase
   Glycine betaine + H2O + O2 -> N,N-Dimethylglycine + Formaldehyde + Hydrogen peroxide  (cytosol)
   Genes: CLOINNGCF_027691005_00170

3. Dimethylglycine dehydrogenase
   N,N-Dimethylglycine + H2O + NAD+ <-> Formaldehyde + H+ + NADH + Sarcosine  (cytosol)

4. Sarcosine oxidase  tetrahydrofolate dependent
   O2 + Sarcosine + 5,6,7,8-Tetrahydrofolate -> Glycine + Hydrogen peroxide + 5,10-Methylenetetrahydrofolate  (cytosol)

5. Putrescine Transaminase  pyruvate
   Putrescine + Pyruvate -> 4-Aminobutanal + L-Alanine  (cytosol)